Glycerophospholipid metabolism in Staphylococcus epidermidis NIHLM031 (part 1 of 2)
Subsystem of AGORA2 Staphylococcus epidermidis NIHLM031, a genome-scale metabolic model of Staphylococcus epidermidis NIHLM031, version 2.01. It holds 177 reactions and 66 genes.

- 14-methyl-hexa-decanoyl-ACP + Coenzyme A <=> acyl carrier protein + fa12coa,Anteiso-C17:0 CoA Anteisoheptadecanoyl-CoA in the cytosol. 14-methyl-hexa-decanoyl-ACP[acyl-carrier-protein] transferase (EC 2.3.1.180), encoded by WP_002500806.1 or HMPREF9980_RS09965. MetaNetX MNXR53361.
- 2-methylbutanoyl-CoA(4-) + acyl carrier protein <=> 2-methylbutanoyl-ACP,2-methylbutyryl-ACP + Coenzyme A in the cytosol. 2-methylbutanoyl-CoA[acyl-carrier-protein] transferase (EC 2.3.1.180), encoded by HMPREF9980_RS09965 or WP_002500806.1. MetaNetX MNXR53357.
- 12-methyl-tetra-decanoyl-ACP + Coenzyme A <=> acyl carrier protein + fa4coa,Anteiso-C15:0 CoA Anteisopentadecanoyl-CoA in the cytosol. 12-methyl-tetra-decanoyl-ACP[acyl-carrier-protein] transferase (EC 2.3.1.180), encoded by WP_002500806.1 or HMPREF9980_RS09965. MetaNetX MNXR53360.
- acyl carrier protein + isobutyryl-CoA(4-) <=> 2-methylpropionyl-ACP,isobutyryl-ACP + Coenzyme A in the cytosol. 2-methylpropionyl-CoA[acyl-carrier-protein] transferase (EC 2.3.1.180), encoded by HMPREF9980_RS09965 or WP_002500806.1. MetaNetX MNXR53359.
- 14-methyl-pentadecanoyl-ACP + Coenzyme A <=> acyl carrier protein + fa6coa,Iso-C16:0 CoA Isohexadecanoyl-CoA in the cytosol. 14-methyl-pentadecanoyl-ACP[acyl-carrier-protein] transferase (EC 2.3.1.180), encoded by HMPREF9980_RS09965 or WP_002500806.1. MetaNetX MNXR53365.
- 15-methyl-hexa-decanoyl-ACP + Coenzyme A <=> acyl carrier protein + fa11coa, Iso-C17:0 CoA Isoheptadecanoyl-CoA in the cytosol. 15-methyl-hexa-decanoyl-ACP[acyl-carrier-protein] transferase (EC 2.3.1.180), encoded by WP_002500806.1 or HMPREF9980_RS09965. MetaNetX MNXR53363.
- 13-methyl-tetra-decanoyl-ACP + Coenzyme A <=> acyl carrier protein + fa3coa,Iso-C15:0 CoA Isopentadecanoyl-CoA in the cytosol. 13-methyl-tetra-decanoyl-ACP[acyl-carrier-protein] transferase (EC 2.3.1.180), encoded by HMPREF9980_RS09965 or WP_002500806.1. MetaNetX MNXR53362.
- 12-methyl-tridecanoyl-ACP + Coenzyme A <=> acyl carrier protein + fa1coa,Iso-C14:0 CoA Isotetradecanoyl-CoA in the cytosol. 12-methyl-tridecanoyl-ACP[acyl-carrier-protein] transferase (EC 2.3.1.180), encoded by WP_002500806.1 or HMPREF9980_RS09965. MetaNetX MNXR53364.
- acyl carrier protein + Isovaleryl-CoA <=> 3-methylbutanoyl-ACP,isovaleryl-ACP + Coenzyme A in the cytosol. 3-methylbutanoyl-CoA[acyl-carrier-protein] transferase (EC 2.3.1.180), encoded by HMPREF9980_RS09965 or WP_002500806.1. MetaNetX MNXR53358.
- Coenzyme A + Palmitoyl-ACP (n-C16:0ACP) <=> acyl carrier protein + Palmitoyl-CoA (n-C16:0CoA) in the cytosol. hexadecanoyl-ACP[acyl-carrier-protein] transferase (EC 2.3.1.180), encoded by HMPREF9980_RS09965 or WP_002500806.1. MetaNetX MNXR78083.
- Coenzyme A + Octadecanoyl-ACP (n-C18:0ACP) <=> acyl carrier protein + Stearoyl-CoA (n-C18:0CoA) in the cytosol. stearyl-ACP[acyl-carrier-protein] transferase (EC 2.3.1.180), encoded by WP_002500806.1 or HMPREF9980_RS09965. MetaNetX MNXR53368.
- Coenzyme A + Myristoyl-ACP (n-C14:0ACP) <=> acyl carrier protein + Tetradecanoyl-CoA (n-C14:0CoA) in the cytosol. tetradecanoyl-ACP[acyl-carrier-protein] transferase (EC 2.3.1.180), encoded by HMPREF9980_RS09965 or WP_002500806.1. MetaNetX MNXR53366.
- 1-tetradecanoyl-sn-glycerol 3-phosphate + Tetradecanoyl-CoA (n-C14:0CoA) => Coenzyme A + 1,2-ditetradecanoyl-sn-glycerol 3-phosphate in the cytosol. myristoyl-1-acylglycerol-3-phosphate O-acyltransferase (EC 2.3.1.51), encoded by HMPREF9980_RS11635 or WP_002446687.1. MetaNetX MNXR94333.
- CTP + proton + 1,2-ditetradecanoyl-sn-glycerol 3-phosphate => CDP-1,2-ditetradecanoylglycerol + Diphosphate in the cytosol. CDP-diacylglycerol synthetase (n-C14:0) (EC 2.7.7.41), encoded by HMPREF9980_RS09820 or EQW00_RS07940 [WP_001829499.1]. MetaNetX MNXR82152.
- CDP-1,2-ditetradecanoylglycerol + Glycerol 3-phosphate => CMP + proton + Phosphatidylglycerophosphate (ditetradecanoyl, n-C14:0) in the cytosol. Phosphatidylglycerol synthase (n-C14:0) (EC 2.7.8.5), encoded by HMPREF9980_RS09715 or WP_002446313.1. MetaNetX MNXR69693.
- 1-octadecanoyl-sn-glycerol 3-phosphate + Stearoyl-CoA (n-C18:0CoA) => Coenzyme A + 1,2-dioctadecanoyl-sn-glycerol 3-phosphate in the cytosol. stearoyl-1-acylglycerol-3-phosphate O-acyltransferase (EC 2.3.1.51), encoded by HMPREF9980_RS11635 or WP_002446687.1. MetaNetX MNXR94334.
- CTP + proton + 1,2-dioctadecanoyl-sn-glycerol 3-phosphate => CDP-1,2-dioctadecanoylglycerol + Diphosphate in the cytosol. CDP-diacylglycerol synthetase (n-C18:0) (EC 2.7.7.41), encoded by EQW00_RS07940 [WP_001829499.1] or HMPREF9980_RS09820. MetaNetX MNXR82154.
- CDP-1,2-dioctadecanoylglycerol + Glycerol 3-phosphate => CMP + proton + Phosphatidylglycerophosphate (dioctadecanoyl, n-C18:0) in the cytosol. Phosphatidylglycerol synthase (n-C18:0) (EC 2.7.8.5), encoded by WP_002446313.1 or HMPREF9980_RS09715. MetaNetX MNXR69698.
- Water + Phosphatidylglycerophosphate (dioctadecanoyl, n-C18:0) => Phosphatidylglycerol (dioctadecanoyl, n-C18:0) + hydrogenphosphate in the cytosol. phosphatidylglycerol phosphate phosphatase (n-C18:0) (EC 3.1.3.27), no gene assigned. MetaNetX MNXR69686.
- 2 Phosphatidylglycerol (dioctadecanoyl, n-C18:0) <=> cardiolipin (tetraoctadecanoyl, n-C18:0) + Glycerol in the cytosol. stearoyl-cardiolipin synthase (EC 2.7.8.-), encoded by HMPREF9980_RS09560 or HMPREF9980_RS01525. MetaNetX MNXR80555.
- 2 Phosphatidylglycerol (ditetradecanoyl, n-C14:0) <=> cardiolipin (tetratetradecanoyl, n-C14:0) + Glycerol in the cytosol. myristoyl-cardiolipin synthase (EC 2.7.8.-), encoded by HMPREF9980_RS09560 or HMPREF9980_RS01525. MetaNetX MNXR94338.
- 2 Phosphatidylglycerol (dihexadecanoyl, n-C16:0) <=> cardiolipin (tetrahexadecanoyl, n-C16:0) + Glycerol in the cytosol. palmitoyl-cardiolipin synthase (EC 2.7.8.-), encoded by HMPREF9980_RS09560 or HMPREF9980_RS01525. MetaNetX MNXR80553.
- 2 Phosphatidylglycerol (12-methyl-tetradecanoyl, anteiso-C15) <=> cardiolipin (12-methyl-tetradecanoyl, anteiso-C15) + Glycerol in the cytosol. anteisopentadecanoyl-cardiolipin synthase (EC 2.7.8.-), encoded by HMPREF9980_RS01525 or HMPREF9980_RS09560. MetaNetX MNXR80560.
- 2 Phosphatidylglycerol (14-methyl-hexadecanoyl, anteiso-C17) <=> cardiolipin (14-methyl-hexadecanoyl, anteiso-C17) + Glycerol in the cytosol. anteisoheptadecanoyl-cardiolipin synthase (EC 2.7.8.-), encoded by HMPREF9980_RS09560 or HMPREF9980_RS01525. MetaNetX MNXR80557.
- 2 Phosphatidylglycerol (12-methyltridecanoyl, iso-C14) <=> cardiolipin (12-methyl-tridecanoyl, iso-C14) + Glycerol in the cytosol. isotetradecanoyl-cardiolipin synthase (EC 2.7.8.-), encoded by HMPREF9980_RS01525 or HMPREF9980_RS09560. MetaNetX MNXR80558.
- 2 Phosphatidylglycerol (13-methyltetradecanoyl, iso-C15) <=> cardiolipin (13-methyl-tetradecanoyl, iso-C15) + Glycerol in the cytosol. isopentadecanoyl-cardiolipin synthase (EC 2.7.8.-), encoded by HMPREF9980_RS09560 or HMPREF9980_RS01525. MetaNetX MNXR80559.
- 2 Phosphatidylglycerol (14-methylpentadecanoyl, iso-C16) <=> cardiolipin (14-methyl-pentadecanoyl, iso-C16) + Glycerol in the cytosol. isohexadecanoyl-cardiolipin synthase (EC 2.7.8.-), encoded by HMPREF9980_RS09560 or HMPREF9980_RS01525. MetaNetX MNXR80561.
- 2 Phosphatidylglycerol (15-methyl-hexadecanoyl, iso-C17) <=> cardiolipin (15-methyl-hexadecanoyl, iso-C17) + Glycerol in the cytosol. isoheptadecanoyl-cardiolipin synthase (EC 2.7.8.-), encoded by HMPREF9980_RS01525 or HMPREF9980_RS09560. MetaNetX MNXR80556.
- Glycerol + Nicotinamide adenine dinucleotide => glycerone + proton + Nicotinamide adenine dinucleotide - reduced in the cytosol. Glycerol dehydrogenase (EC 1.1.1.6), encoded by (HMPREF9980_RS05100 or WP_002501236.1) or (WP_002501236.1 or HMPREF9980_RS05100). MetaNetX MNXR69172.
- ATP + Glycerol => ADP + Glycerol 3-phosphate + proton in the cytosol. Glycerol Kinase (EC 2.7.1.30), encoded by HMPREF9980_RS09635 or WP_002446325.1. Rhea 21647; KEGG R00847; MetaNetX MNXR100348.
- Dodecanoyl-ACP (n-C12:0ACP) + Glycerol 3-phosphate => 1-acyl-sn-glycerol 3-phosphate(2-) + acyl carrier protein in the cytosol. glycerol-3-phosphate acyltransferase (C12:0) (EC 2.3.1.15), encoded by plsY [WP_002439653.1] or (HMPREF9980_RS08570 and HMPREF9980_RS09970). MetaNetX MNXR55513.
- 1-acyl-sn-glycerol 3-phosphate(2-) + Dodecanoyl-ACP (n-C12:0ACP) => acyl carrier protein + 1,2-didodecanoyl-sn-glycerol 3-phosphate in the cytosol. 1-tetradecanoyl-sn-glycerol 3-phosphate O-acyltransferase (n-C12:0) (EC 2.3.1.51), encoded by HMPREF9980_RS11635 or WP_002446687.1. MetaNetX MNXR68311.
- CTP + proton + 1,2-didodecanoyl-sn-glycerol 3-phosphate => CDP-1,2-didodecanoylglycerol + Diphosphate in the cytosol. CDP-diacylglycerol synthetase (n-C12:0) (EC 2.7.7.41), encoded by EQW00_RS07940 [WP_001829499.1] or HMPREF9980_RS09820. MetaNetX MNXR68647.
- CDP-1,2-didodecanoylglycerol + Glycerol 3-phosphate => CMP + proton + Phosphatidylglycerophosphate (didodecanoyl, n-C12:0) in the cytosol. Phosphatidylglycerol synthase (n-C12:0) (EC 2.7.8.5), encoded by HMPREF9980_RS09715 or WP_002446313.1. MetaNetX MNXR69692.
- 1-acyl-sn-glycerol 3-phosphate(2-) + Water => laurate + Glycerol 3-phosphate + proton in the cytosol. Lysophospholipase L1 (2-acylglycerophosphotidate, n-C12:0) (EC 3.1.1.5), encoded by WP_002500827.1 or WP_002446716.1 or HMPREF9980_RS09625 or HMPREF9980_RS11495. MetaNetX MNXR3269.
- Glycerol 3-phosphate + Myristoyl-ACP (n-C14:0ACP) => 1-tetradecanoyl-sn-glycerol 3-phosphate + acyl carrier protein in the cytosol. glycerol-3-phosphate acyltransferase (C14:0) (EC 2.3.1.15), encoded by plsY [WP_002439653.1] or (HMPREF9980_RS08570 and HMPREF9980_RS09970). MetaNetX MNXR69065.
- 1-tetradecanoyl-sn-glycerol 3-phosphate + Myristoyl-ACP (n-C14:0ACP) => acyl carrier protein + 1,2-ditetradecanoyl-sn-glycerol 3-phosphate in the cytosol. 1-tetradecanoyl-sn-glycerol 3-phosphate O-acyltransferase (n-C14:0) (EC 2.3.1.51), encoded by HMPREF9980_RS11635 or WP_002446687.1. MetaNetX MNXR81582.
- 1-tetradecanoyl-sn-glycerol 3-phosphate + Water => Glycerol 3-phosphate + proton + tetradecanoate (n-C14:0) in the cytosol. Lysophospholipase L1 (2-acylglycerophosphotidate, n-C14:0) (EC 3.1.1.5), encoded by WP_002500827.1 or HMPREF9980_RS09625 or HMPREF9980_RS11495 or WP_002446716.1. MetaNetX MNXR3270.
- Glycerol 3-phosphate + cis-tetradec-7-enoyl-[acyl-carrier protein] (n-C14:1) => 1-tetradec-7-enoyl-sn-glycerol 3-phosphate + acyl carrier protein in the cytosol. glycerol-3-phosphate acyltransferase (C14:1) (EC 2.3.1.15), encoded by plsY [WP_002439653.1] or (HMPREF9980_RS09970 and HMPREF9980_RS08570). MetaNetX MNXR69066.
- 1-tetradec-7-enoyl-sn-glycerol 3-phosphate + cis-tetradec-7-enoyl-[acyl-carrier protein] (n-C14:1) => acyl carrier protein + 1,2-ditetradec-7-enoyl-sn-glycerol 3-phosphate in the cytosol. 1-tetradec-7-enoyl-sn-glycerol 3-phosphate O-acyltransferase (n-C14:1) (EC 2.3.1.51), encoded by HMPREF9980_RS11635 or WP_002446687.1. MetaNetX MNXR68313.
- CTP + proton + 1,2-ditetradec-7-enoyl-sn-glycerol 3-phosphate => CDP-1,2-ditetradec-7-enoylglycerol + Diphosphate in the cytosol. CDP-diacylglycerol synthetase (n-C14:1) (EC 2.7.7.41), encoded by EQW00_RS07940 [WP_001829499.1] or HMPREF9980_RS09820. MetaNetX MNXR68649.
- CDP-1,2-ditetradec-7-enoylglycerol + Glycerol 3-phosphate => CMP + proton + Phosphatidylglycerophosphate (ditetradec-7-enoyl, n-C14:1) in the cytosol. Phosphatidylglycerol synthase (n-C14:1) (EC 2.7.8.5), encoded by WP_002446313.1 or HMPREF9980_RS09715. MetaNetX MNXR69694.
- 1-tetradec-7-enoyl-sn-glycerol 3-phosphate + Water => Glycerol 3-phosphate + proton + tetradecenoate (n-C14:1) in the cytosol. Lysophospholipase L1 (2-acylglycerophosphotidate, n-C14:1) (EC 3.1.1.5), encoded by WP_002446716.1 or HMPREF9980_RS09625 or HMPREF9980_RS11495 or WP_002500827.1. MetaNetX MNXR69333.
- Glycerol 3-phosphate + Palmitoyl-ACP (n-C16:0ACP) => 1-hexadecanoyl-sn-glycerol 3-phosphate + acyl carrier protein in the cytosol. glycerol-3-phosphate acyltransferase (C16:0) (EC 2.3.1.15), encoded by plsY [WP_002439653.1] or (HMPREF9980_RS08570 and HMPREF9980_RS09970). MetaNetX MNXR69067.
- 1-hexadecanoyl-sn-glycerol 3-phosphate + Palmitoyl-CoA (n-C16:0CoA) => Coenzyme A + 1,2-dihexadecanoyl-sn-glycerol 3-phosphate in the cytosol. palmitoyl-1-acylglycerol-3-phosphate O-acyltransferase (EC 2.3.1.51), encoded by WP_002446687.1 or HMPREF9980_RS11635. MetaNetX MNXR94332.
- CTP + proton + 1,2-dihexadecanoyl-sn-glycerol 3-phosphate => CDP-1,2-dihexadecanoylglycerol + Diphosphate in the cytosol. CDP-diacylglycerol synthetase (n-C16:0) (EC 2.7.7.41), encoded by EQW00_RS07940 [WP_001829499.1] or HMPREF9980_RS09820. MetaNetX MNXR82153.
- CDP-1,2-dihexadecanoylglycerol + Glycerol 3-phosphate => CMP + proton + Phosphatidylglycerophosphate (dihexadecanoyl, n-C16:0) in the cytosol. Phosphatidylglycerol synthase (n-C16:0) (EC 2.7.8.5), encoded by WP_002446313.1 or HMPREF9980_RS09715. MetaNetX MNXR69695.
- 1-hexadecanoyl-sn-glycerol 3-phosphate + Palmitoyl-ACP (n-C16:0ACP) => acyl carrier protein + 1,2-dihexadecanoyl-sn-glycerol 3-phosphate in the cytosol. 1-hexadecanoyl-sn-glycerol 3-phosphate O-acyltransferase (n-C16:0) (EC 2.3.1.51), encoded by WP_002446687.1 or HMPREF9980_RS11635. MetaNetX MNXR81583.
- 1-hexadecanoyl-sn-glycerol 3-phosphate + Water => Glycerol 3-phosphate + proton + Hexadecanoate (n-C16:0) in the cytosol. Lysophospholipase L1 (2-acylglycerophosphotidate, n-C16:0) (EC 3.1.1.5), encoded by WP_002500827.1 or HMPREF9980_RS11495 or HMPREF9980_RS09625 or WP_002446716.1. MetaNetX MNXR69334.
- Glycerol 3-phosphate + cis-hexadec-9-enoyl-[acyl-carrier protein] (n-C16:1) => 1-hexadec-9-enoyl-sn-glycerol 3-phosphate + acyl carrier protein in the cytosol. glycerol-3-phosphate acyltransferase (C16:1) (EC 2.3.1.15), encoded by plsY [WP_002439653.1] or (HMPREF9980_RS08570 and HMPREF9980_RS09970). MetaNetX MNXR82925.
- 1-hexadec-9-enoyl-sn-glycerol 3-phosphate + cis-hexadec-9-enoyl-[acyl-carrier protein] (n-C16:1) => acyl carrier protein + 1,2-dihexadec-9-enoyl-sn-glycerol 3-phosphate in the cytosol. 1-hexadec-7-enoyl-sn-glycerol 3-phosphate O-acyltransferase (n-C16:1) (EC 2.3.1.51), encoded by WP_002446687.1 or HMPREF9980_RS11635. MetaNetX MNXR81585.
- CTP + proton + 1,2-dihexadec-9-enoyl-sn-glycerol 3-phosphate => CDP-1,2-dihexadec-9-enoylglycerol + Diphosphate in the cytosol. CDP-diacylglycerol synthetase (n-C16:1) (EC 2.7.7.41), encoded by EQW00_RS07940 [WP_001829499.1] or HMPREF9980_RS09820. MetaNetX MNXR68652.
- CDP-1,2-dihexadec-9-enoylglycerol + Glycerol 3-phosphate => CMP + proton + Phosphatidylglycerophosphate (dihexadec-9-enoyl, n-C16:1) in the cytosol. Phosphatidylglycerol synthase (n-C16:1) (EC 2.7.8.5), encoded by HMPREF9980_RS09715 or WP_002446313.1. MetaNetX MNXR69697.
- 1-hexadec-9-enoyl-sn-glycerol 3-phosphate + Water => Glycerol 3-phosphate + proton + Hexadecenoate (n-C16:1) in the cytosol. Lysophospholipase L1 (2-acylglycerophosphotidate, n-C16:1) (EC 3.1.1.5), encoded by HMPREF9980_RS11495 or HMPREF9980_RS09625 or WP_002446716.1 or WP_002500827.1. MetaNetX MNXR80380.
- Glycerol 3-phosphate + Octadecanoyl-ACP (n-C18:0ACP) => 1-octadecanoyl-sn-glycerol 3-phosphate + acyl carrier protein in the cytosol. glycerol-3-phosphate acyltransferase (C18:0) (EC 2.3.1.15), encoded by plsY [WP_002439653.1] or (HMPREF9980_RS08570 and HMPREF9980_RS09970). MetaNetX MNXR82926.
- 1-octadecanoyl-sn-glycerol 3-phosphate + Octadecanoyl-ACP (n-C18:0ACP) => acyl carrier protein + 1,2-dioctadecanoyl-sn-glycerol 3-phosphate in the cytosol. 1-octadecanoyl-sn-glycerol 3-phosphate O-acyltransferase (n-C18:0) (EC 2.3.1.51), encoded by WP_002446687.1 or HMPREF9980_RS11635. MetaNetX MNXR81586.
- Water + 1,2-dioctadecanoyl-sn-glycerol 3-phosphate => 1,2-Diacyl-sn-glycerol (dioctadecanoyl, n-C18:0) + hydrogenphosphate in the cytosol. Phosphatidate phosphatase (n-C18:0) (EC 3.1.3.4), no gene assigned. MetaNetX MNXR94236.
- 1,2-Diacyl-sn-glycerol (dioctadecanoyl, n-C18:0) + ATP => ADP + proton + 1,2-dioctadecanoyl-sn-glycerol 3-phosphate in the cytosol. diacylglycerol kinase (n-C18:0) (EC 2.7.1.107), encoded by HMPREF9980_RS07555 or WP_002447454.1 or WP_002446556.1. MetaNetX MNXR94183.
- 1-octadecanoyl-sn-glycerol 3-phosphate + Water => Glycerol 3-phosphate + proton + octadecanoate (n-C18:0) in the cytosol. Lysophospholipase L1 (2-acylglycerophosphotidate, n-C18:0) (EC 3.1.1.5), encoded by HMPREF9980_RS09625 or HMPREF9980_RS11495 or WP_002446716.1 or WP_002500827.1. MetaNetX MNXR69336.
- Glycerol 3-phosphate + cis-octadec-11-enoyl-[acyl-carrier protein] (n-C18:1) => 1-octadec-11-enoyl-sn-glycerol 3-phosphate + acyl carrier protein in the cytosol. glycerol-3-phosphate acyltransferase (C18:1) (EC 2.3.1.15), encoded by plsY [WP_002439653.1] or (HMPREF9980_RS09970 and HMPREF9980_RS08570). MetaNetX MNXR82928.
- 1-octadec-11-enoyl-sn-glycerol 3-phosphate + cis-octadec-11-enoyl-[acyl-carrier protein] (n-C18:1) => acyl carrier protein + 1,2-dioctadec-11-enoyl-sn-glycerol 3-phosphate in the cytosol. 1-octadec-7-enoyl-sn-glycerol 3-phosphate O-acyltransferase (n-C18:1) (EC 2.3.1.51), encoded by HMPREF9980_RS11635 or WP_002446687.1. MetaNetX MNXR81588.
- CTP + proton + 1,2-dioctadec-11-enoyl-sn-glycerol 3-phosphate => CDP-1,2-dioctadec-11-enoylglycerol + Diphosphate in the cytosol. CDP-diacylglycerol synthetase (n-C18:1) (EC 2.7.7.41), encoded by HMPREF9980_RS09820 or EQW00_RS07940 [WP_001829499.1]. MetaNetX MNXR68654.
- CDP-1,2-dioctadec-11-enoylglycerol + Glycerol 3-phosphate => CMP + proton + Phosphatidylglycerophosphate (dioctadec-11-enoyl, n-C18:1) in the cytosol. Phosphatidylglycerol synthase (n-C18:1) (EC 2.7.8.5), encoded by HMPREF9980_RS09715 or WP_002446313.1. MetaNetX MNXR69699.
- 1-octadec-11-enoyl-sn-glycerol 3-phosphate + Water => Glycerol 3-phosphate + proton + octadecenoate (n-C18:1) in the cytosol. Lysophospholipase L1 (2-acylglycerophosphotidate, n-C18:1) (EC 3.1.1.5), encoded by HMPREF9980_RS11495 or HMPREF9980_RS09625 or WP_002446716.1 or WP_002500827.1. MetaNetX MNXR69337.
- fa4coa,Anteiso-C15:0 CoA Anteisopentadecanoyl-CoA + Glycerol 3-phosphate + proton => 1-anteisopentadecanoyl-sn-glycerol 3-phosphate (12-methyl-tetradecanoyl, anteiso-C15) + Coenzyme A in the cytosol. anteisopentadecanoyl-glycerol-3-phosphate O-acyltransferase (EC 2.3.1.15), encoded by plsY [WP_002439653.1] or (HMPREF9980_RS09970 and HMPREF9980_RS08570). MetaNetX MNXR28666.
- 1-anteisopentadecanoyl-sn-glycerol 3-phosphate (12-methyl-tetradecanoyl, anteiso-C15) + fa4coa,Anteiso-C15:0 CoA Anteisopentadecanoyl-CoA => Coenzyme A + proton + 1,2-dianteisopentadecanoyl-sn-glycerol 3-phosphate (12-methyl-tetradecanoyl, anteiso-C15) in the cytosol. anteisopentadecanoyl-1-acylglycerol-3-phosphate O-acyltransferase (EC 2.3.1.51), encoded by WP_002446687.1 or HMPREF9980_RS11635. MetaNetX MNXR28675.
- CTP + proton + 1,2-dianteisopentadecanoyl-sn-glycerol 3-phosphate (12-methyl-tetradecanoyl, anteiso-C15) => CDP-1,2-dianteisopentadecanoylglycerol (12-methyl-tetradecanoyl, anteiso-C15) + Diphosphate in the cytosol. anteisopentadecanoyl-phosphatidate cytidylyltransferase (EC 2.7.7.41), encoded by HMPREF9980_RS09820 or EQW00_RS07940 [WP_001829499.1]. MetaNetX MNXR80505.
- CDP-1,2-dianteisopentadecanoylglycerol (12-methyl-tetradecanoyl, anteiso-C15) + Glycerol 3-phosphate => CMP + proton + Phosphatidylglycerophosphate (12-methyl-tetradecanoyl, anteiso-C15) in the cytosol. anteisopentadecanoyl-CDPdiacylglycerolsn-glycerol-3-phosphate 3-phosphatidyltransferase (EC 2.7.8.5), encoded by HMPREF9980_RS09715 or WP_002446313.1. MetaNetX MNXR28720.
- fa12coa,Anteiso-C17:0 CoA Anteisoheptadecanoyl-CoA + Glycerol 3-phosphate => 1-anteisoheptadecanoyl-sn-glycerol 3-phosphate (14-methyl-hexadecanoyl, anteiso-C17) + Coenzyme A in the cytosol. anteisoheptadecanoyl-glycerol-3-phosphate O-acyltransferase (EC 2.3.1.15), encoded by plsY [WP_002439653.1] or (HMPREF9980_RS08570 and HMPREF9980_RS09970). MetaNetX MNXR28663.
- 1-anteisoheptadecanoyl-sn-glycerol 3-phosphate (14-methyl-hexadecanoyl, anteiso-C17) + fa12coa,Anteiso-C17:0 CoA Anteisoheptadecanoyl-CoA => Coenzyme A + 1,2-dianteisoheptadecanoyl-sn-glycerol 3-phosphate (14-methyl-hexadecanoyl, anteiso-C17) in the cytosol. anteisoheptadecanoyl-1-acylglycerol-3-phosphate O-acyltransferase (EC 2.3.1.51), encoded by HMPREF9980_RS11635 or WP_002446687.1. MetaNetX MNXR28671.
- CTP + proton + 1,2-dianteisoheptadecanoyl-sn-glycerol 3-phosphate (14-methyl-hexadecanoyl, anteiso-C17) => CDP-1,2-dianteisoheptadecanoylglycerol (14-methyl-hexadecanoyl, anteiso-C17) + Diphosphate in the cytosol. anteisoheptadecanoyl-phosphatidate cytidylyltransferase (EC 2.7.7.41), encoded by HMPREF9980_RS09820 or EQW00_RS07940 [WP_001829499.1]. MetaNetX MNXR80502.
- CDP-1,2-dianteisoheptadecanoylglycerol (14-methyl-hexadecanoyl, anteiso-C17) + Glycerol 3-phosphate => CMP + proton + Phosphatidylglycerophosphate (14-methyl-hexadecanoyl, anteiso-C17) in the cytosol. anteisoheptadecanoyl-CDPdiacylglycerolsn-glycerol-3-phosphate 3-phosphatidyltransferase (EC 2.7.8.5), encoded by WP_002446313.1 or HMPREF9980_RS09715. MetaNetX MNXR28717.
- Water + Phosphatidylglycerophosphate (14-methyl-hexadecanoyl, anteiso-C17) => Phosphatidylglycerol (14-methyl-hexadecanoyl, anteiso-C17) + hydrogenphosphate in the cytosol. anteisoheptadecanoyl-Phosphatidylglycerophosphate phosphohydrolase (EC 3.1.3.27), no gene assigned. MetaNetX MNXR28723.
- CDP-1,2-dianteisoheptadecanoylglycerol (14-methyl-hexadecanoyl, anteiso-C17) + L-serine => CMP + proton + Phosphatidylserine (14-methyl-hexadecanoyl, anteiso-C17) in the cytosol. anteisoheptadecanoyl-CDPdiacylglycerol-serine O-phosphatidyltransferase (EC 2.7.8.8), no gene assigned. MetaNetX MNXR28684.
- proton + Phosphatidylserine (14-methyl-hexadecanoyl, anteiso-C17) => Carbon dioxide + Phosphatidylethanolamine (14-methyl-hexadecanoyl, anteiso-C17) in the cytosol. anteisoheptadecanoyl-phosphatidylserine decarboxylase (EC 4.1.1.65), no gene assigned. MetaNetX MNXR28690.
- Water + 1,2-dianteisoheptadecanoyl-sn-glycerol 3-phosphate (14-methyl-hexadecanoyl, anteiso-C17) => 1,2-Dianteisoheptadecanoyl-sn-glycerol + hydrogenphosphate in the cytosol. anteisoheptadecanoyl-phosphatidic acid phosphatase (EC 3.1.3.4), no gene assigned. MetaNetX MNXR28696.
- 1,2-Dianteisoheptadecanoyl-sn-glycerol + UDPglucose <=> proton + Monoglucosyl-1,2 dianteisoheptadecanoylglycerol + UDP in the cytosol. anteisoheptadecanoyl-UDP-glucosyltransferase (monoglucosyl), encoded by HMPREF9980_RS10835. MetaNetX MNXR80529.
- Monoglucosyl-1,2 dianteisoheptadecanoylglycerol + UDPglucose <=> Diglucosyl-1,2 dianteisoheptadecanoylglycerol + proton + UDP in the cytosol. anteisoheptadecanoyl-UDP-glucosyltransferase (diglucosyl), encoded by HMPREF9980_RS10835. MetaNetX MNXR80520.
- 1,2-Dianteisoheptadecanoyl-sn-glycerol + ATP => ADP + proton + 1,2-dianteisoheptadecanoyl-sn-glycerol 3-phosphate (14-methyl-hexadecanoyl, anteiso-C17) in the cytosol. anteisoheptadecanoyl-Diacylglycerol kinase (EC 2.7.1.107), encoded by HMPREF9980_RS07555 or WP_002447454.1 or WP_002446556.1. MetaNetX MNXR28711.
- Glycerol 3-phosphate + proton + fa1coa,Iso-C14:0 CoA Isotetradecanoyl-CoA => 1-isotetradecanoyl-sn-glycerol 3-phosphate (12-methyl-tridecanoyl, iso-C14) + Coenzyme A in the cytosol. isotetradecanoyl-glycerol-3-phosphate O-acyltransferase (EC 2.3.1.15), encoded by plsY [WP_002439653.1] or (HMPREF9980_RS08570 and HMPREF9980_RS09970). MetaNetX MNXR28664.
- 1-isotetradecanoyl-sn-glycerol 3-phosphate (12-methyl-tridecanoyl, iso-C14) + fa1coa,Iso-C14:0 CoA Isotetradecanoyl-CoA => Coenzyme A + proton + 1,2-diisotetradecanoyl-sn-glycerol 3-phosphate (12-methyl-tridecanoyl, iso-C14) in the cytosol. isotetradecanoyl-1-acylglycerol-3-phosphate O-acyltransferase (EC 2.3.1.51), encoded by WP_002446687.1 or HMPREF9980_RS11635. MetaNetX MNXR28673.
- CTP + proton + 1,2-diisotetradecanoyl-sn-glycerol 3-phosphate (12-methyl-tridecanoyl, iso-C14) => CDP-1,2-diisotetradecanoylglycerol (12-methyl-tridecanoyl, iso-C14) + Diphosphate in the cytosol. isotetradecanoyl-phosphatidate cytidylyltransferase (EC 2.7.7.41), encoded by HMPREF9980_RS09820 or EQW00_RS07940 [WP_001829499.1]. MetaNetX MNXR80503.
- CDP-1,2-diisotetradecanoylglycerol (12-methyl-tridecanoyl, iso-C14) + Glycerol 3-phosphate => CMP + proton + Phosphatidylglycerophosphate (12-methyltridecanoyl, iso-C14) in the cytosol. isotetradecanoyl-CDPdiacylglycerolsn-glycerol-3-phosphate 3-phosphatidyltransferase (EC 2.7.8.5), encoded by WP_002446313.1 or HMPREF9980_RS09715. MetaNetX MNXR28718.
- Glycerol 3-phosphate + proton + fa3coa,Iso-C15:0 CoA Isopentadecanoyl-CoA => 1-isopentadecanoyl-sn-glycerol 3-phosphate (13-methyl-tetradecanoyl, iso-C15) + Coenzyme A in the cytosol. isopentadecanoyl-glycerol-3-phosphate O-acyltransferase (EC 2.3.1.15), encoded by plsY [WP_002439653.1] or (HMPREF9980_RS09970 and HMPREF9980_RS08570). MetaNetX MNXR28665.
- 1-isopentadecanoyl-sn-glycerol 3-phosphate (13-methyl-tetradecanoyl, iso-C15) + fa3coa,Iso-C15:0 CoA Isopentadecanoyl-CoA => Coenzyme A + proton + 1,2-diisopentadecanoyl-sn-glycerol 3-phosphate (13-methyl-tetradecanoyl, iso-C15) in the cytosol. isopentadecanoyl-1-acylglycerol-3-phosphate O-acyltransferase (EC 2.3.1.51), encoded by HMPREF9980_RS11635 or WP_002446687.1. MetaNetX MNXR28674.
- CTP + proton + 1,2-diisopentadecanoyl-sn-glycerol 3-phosphate (13-methyl-tetradecanoyl, iso-C15) => CDP-1,2-diisopentadecanoylglycerol (13-methyl-tetradecanoyl, iso-C15) + Diphosphate in the cytosol. isopentadecanoyl-phosphatidate cytidylyltransferase (EC 2.7.7.41), encoded by HMPREF9980_RS09820 or EQW00_RS07940 [WP_001829499.1]. MetaNetX MNXR80504.
- CDP-1,2-diisopentadecanoylglycerol (13-methyl-tetradecanoyl, iso-C15) + Glycerol 3-phosphate => CMP + proton + Phosphatidylglycerophosphate (13-methyltetradecanoyl, iso-C15) in the cytosol. isopentadecanoyl-CDPdiacylglycerolsn-glycerol-3-phosphate 3-phosphatidyltransferase (EC 2.7.8.5), encoded by HMPREF9980_RS09715 or WP_002446313.1. MetaNetX MNXR28719.
- Glycerol 3-phosphate + proton + fa6coa,Iso-C16:0 CoA Isohexadecanoyl-CoA => 1-isohexadecanoyl-sn-glycerol 3-phosphate (14-methyl-pentadecanoyl, iso-C16) + Coenzyme A in the cytosol. isohexadecanoyl-glycerol-3-phosphate O-acyltransferase (EC 2.3.1.15), encoded by plsY [WP_002439653.1] or (HMPREF9980_RS09970 and HMPREF9980_RS08570). MetaNetX MNXR28667.